One subsystem of Path2Models BMID000000141673, a genome-scale metabolic model of Brucella abortus A13334: 4 reactions and 4 genes.
The model assigns no subsystems; reactions are grouped by the KEGG pathway of their KEGG reaction, so a group may be only a fragment of its pathway. Arrows are two-way because the pipeline did not curate directions.

1. 2,5-dioxopentanoate:NADP+ 5-oxidoreductase, EC 1.2.1.-, 1.2.1.26, 1.2.1.3
   H2O + NADP(+) + 2,5-dioxopentanoate ⇌ 2 H(+) + 2-oxoglutarate + NADPH  (intracellular)
   Genes: BAA13334_I00128 or BAA13334_II00752
   KEGG R00264

2. galactarate hydro-lyase (5-dehydro-4-deoxy-D-glucarate-forming), EC 4.2.1.42
   H2O + 5-dehydro-4-deoxy-D-glucarate(2-) ⇌ D-galactarate  (intracellular)
   Genes: BAA13334_II00910
   KEGG R05608

3. UDP-glucose:NAD+ 6-oxidoreductase, EC 1.1.1.22
   H2O + UDP-D-glucose(2-) + 2 NAD(+) ⇌ 3 H(+) + 2 NADH(2-) + UDP-alpha-D-glucuronate(3-)  (intracellular)
   Genes: BAA13334_II01312
   KEGG R00286

4. D-Glucuronolactone:NAD+ oxidoreductase, EC 1.2.1.3
   3 H(+) + NADH(2-) + D-glucarate ⇌ D-glucurono-6,3-lactone + 2 H2O + NAD(+)  (intracellular)
   Genes: BAA13334_I00128 or BAA13334_II00752
   KEGG R02957

Subsystem: Ascorbate and aldarate metabolism